AGORA2 Escherichia coli PA9: Lipopolysaccharide biosynthesis
Organism: Escherichia coli PA9
30 reactions and 22 genes.

- D-Arabinose 5-phosphate + H2O + Phosphoenolpyruvate <=> 3-Deoxy-D-manno-octulosonate 8-phosphate + phosphate in the cytosol. 3-deoxy-D-manno-octulosonic-acid 8-phosphate synthease, reversible (EC 2.5.1.55), encoded by ECPA9_RS17010.
- H2O + 3-Deoxy-D-manno-octulosonate 8-phosphate => 3-Deoxy-D-manno-2-octulosonate + phosphate in the cytosol. 3-deoxy-manno-octulosonate-8-phosphatase (EC 3.1.3.45), encoded by ECPA9_RS05885.
- CTP + 3-Deoxy-D-manno-2-octulosonate => CMP-3-deoxy-D-manno-octulosonate + Diphosphate in the cytosol. 3-deoxy-manno-octulosonate cytidylyltransferase (EC 2.7.7.38), encoded by ECPA9_RS19730.
- CMP-3-deoxy-D-manno-octulosonate + KDO-lipid IV(A) <=> CMP + H+ + KDO(2)-lipid IV(A) in the cytosol. 3-deoxy-D-manno-octulosonic acid transferase (EC 2.4.99.13), no gene assigned.
- Dodecanoyl-ACP (n-C12:0ACP) + KDO(2)-lipid IV(A) => acyl carrier protein + KDO(2)-lipid IV(A) with laurate in the cytosol. Endotoxin Synthesis (lauroyl transferase) (EC 2.3.1.-), encoded by ECPA9_RS13320 or ECPA9_RS09710 or ECPA9_RS18250 or ECPA9_RS00135.
- KDO(2)-lipid IV(A) with laurate + Myristoyl-ACP (n-C14:0ACP) => acyl carrier protein + KDO(2)-lipid (A) in the cytosol. Endotoxin Synthesis (myristoyl transferase) (EC 2.3.1.-), no gene assigned.
- ADP-L-glycero-D-manno-heptose + KDO(2)-lipid (A) => ADP + H+ + heptosyl-kdo2-lipidA in the cytosol. heptosyltransferase I (LPS core synthesis) (EC 2.4.1.-), encoded by ECPA9_RS03820.
- ADP-L-glycero-D-manno-heptose + heptosyl-kdo2-lipidA => ADP + H+ + heptosyl-heptosyl-kdo2-lipidA in the cytosol. heptosyltransferase II (LPS core synthesis) (EC 2.4.1.-), encoded by ECPA9_RS03825.
- ATP + heptosyl-heptosyl-kdo2-lipidA => ADP + H+ + phospho-heptosyl-heptosyl-kdo2-lipidA in the cytosol. LPS heptose kinase I (LPS core synthesis) (EC 2.7.1.166), encoded by ECPA9_RS03790.
- ADP-L-glycero-D-manno-heptose + phospho-heptosyl-heptosyl-kdo2-lipidA => ADP + H+ + heptosyl-phospho-heptosyl-heptosyl-kdo2-lipidA in the cytosol. heptosyltransferase III (LPS core synthesis) (EC 2.4.1.-), encoded by ECPA9_RS03780.
- ATP + heptosyl-phospho-heptosyl-heptosyl-kdo2-lipidA => ADP + H+ + phospho-heptosyl-phospho-heptosyl-heptosyl-kdo2-lipidA in the cytosol. LPS heptose kinase II (LPS core synthesis) (EC 2.7.1.167), encoded by ECPA9_RS03800.
- CMP-3-deoxy-D-manno-octulosonate + phospho-heptosyl-phospho-heptosyl-heptosyl-kdo2-lipidA => CMP + H+ + kdo-phospho-heptosyl-phospho-heptosyl-heptosyl-kdo2-lipidA in the cytosol. 3-deoxy-D-manno-octulosonic acid transferase III (LPS core biosynthesis) (EC 2.4.99.12), no gene assigned.
- dTDP-L-rhamnose + kdo-phospho-heptosyl-phospho-heptosyl-heptosyl-kdo2-lipidA => dTDP + H+ + inner core oligosaccharide lipid A (E coli) in the cytosol. rhamnosyltransferase I (LPS core biosynthesis) (EC 2.4.1.-), no gene assigned.
- inner core oligosaccharide lipid A (E coli) + UDPglucose => glucosyl-inner core oligosaccharide lipid A + H+ + UDP in the cytosol. glucosyltransferase I (LPS core synthesis) (EC 2.4.1.-), encoded by ECPA9_RS03785.
- glucosyl-inner core oligosaccharide lipid A + UDPglucose => galactosyl-glucosyl-inner core oligosaccharide lipid A + H+ + UDP in the cytosol. galactosyltransferase I (LPS core synthesis) (EC 2.4.1.-), no gene assigned.
- galactosyl-glucosyl-inner core oligosaccharide lipid A + UDPglucose => glucosyl-galactosyl-glucosyl-inner core oligosaccharide lipid A + H+ + UDP in the cytosol. glucosyltransferase II (LPS core synthesis) (EC 2.4.1.-), encoded by ECPA9_RS03795.
- glucosyl-galactosyl-glucosyl-inner core oligosaccharide lipid A + UDPglucose => glucosyl-glucosyl-galactosyl-glucosyl-inner core oligosaccharide lipid A + H+ + UDP in the cytosol. glucosyltransferase III (LPS core synthesis) (EC 2.4.1.-), no gene assigned.
- ADP-L-glycero-D-manno-heptose + glucosyl-glucosyl-galactosyl-glucosyl-inner core oligosaccharide lipid A => ADP + core oligosaccharide lipid A + H+ in the cytosol. heptosyltransferase IV (LPS core synthesis) (EC 2.4.1.56), encoded by ECPA9_RS03810.
- CMP-3-deoxy-D-manno-octulosonate + 2,3,23-Tetrakis(beta-hydroxymyristoyl)-D-glucosaminyl-1,6-beta-D-glucosamine 1,4-bisphosphate => CMP + H+ + KDO-lipid IV(A) in the cytosol. 3-deoxy-D-manno-octulosonic acid transferase (EC 2.4.99.12), no gene assigned.
- Sedoheptulose 7-phosphate <=> D-Glycero-D-manno-heptose 7-phosphate in the cytosol. sedoheptulose 7-phosphate isomerase (reversible) (EC 5.3.1.-), no gene assigned.
- ATP + D-Glycero-D-manno-heptose 7-phosphate => ADP + D-Glycero-D-manno-heptose 1,7-bisphosphate + H+ in the cytosol. D-glycero-D-manno-heptose 7-phosphate kinase (EC 2.7.1.167, 2.7.7.70), no gene assigned.
- D-Glycero-D-manno-heptose 1,7-bisphosphate + H2O => D-Glycero-D-manno-heptose 1-phosphate + phosphate in the cytosol. D-glycero-D-manno-heptose 1,7-bisphosphate phosphatase (EC 3.1.3.82, 3.1.3.83), encoded by ECPA9_RS23495.
- ATP + D-Glycero-D-manno-heptose 1-phosphate + H+ => ADP-D-glycero-D-manno-heptose + Diphosphate in the cytosol. D-glycero-D-manno-hepose 1-phosphate adenyltransferase (EC 2.7.1.167, 2.7.7.70), no gene assigned.
- ADP-D-glycero-D-manno-heptose => ADP-L-glycero-D-manno-heptose in the cytosol. ADP-D-glycero-D-manno-heptose epimerase (EC 5.1.3.20), encoded by ECPA9_RS03830.
- dTDP-4-dehydro-6-deoxy-L-mannose(2-) + H+ + NADPH <=> dTDP-L-rhamnose + NADP+ in the cytosol. dTDP-4-dehydrorhamnose reductase, reversible (EC 1.1.1.133), no gene assigned.
- H2O + UDP-3-O-(3-hydroxytetradecanoyl)-N-acetylglucosamine => Acetate + UDP-3-O-(3-hydroxytetradecanoyl)-D-glucosamine in the cytosol. UDP-3-O-acetylglucosamine deacetylase (EC 3.5.1.108), encoded by ECPA9_RS23995.
- (R)-3-Hydroxytetradecanoyl-[acyl-carrier protein] + UDP-3-O-(3-hydroxytetradecanoyl)-D-glucosamine => acyl carrier protein + H+ + UDP-2,3-bis(3-hydroxytetradecanoyl)glucosamine in the cytosol. UDP-3-O-(3-hydroxymyristoyl)glucosamine acyltransferase (EC 2.3.1.191), encoded by ECPA9_RS23605.
- 2,3-Bis(3-hydroxytetradecanoyl)-beta-D-glucosaminyl 1-phosphate + UDP-2,3-bis(3-hydroxytetradecanoyl)glucosamine => H+ + Lipid A Disaccharide + UDP in the cytosol. Lipid A disaccaride synthase (EC 2.4.1.182), encoded by ECPA9_RS23590.
- ATP + Lipid A Disaccharide => ADP + H+ + 2,3,23-Tetrakis(beta-hydroxymyristoyl)-D-glucosaminyl-1,6-beta-D-glucosamine 1,4-bisphosphate in the cytosol. Tetraacyldisaccharide 4kinase (EC 2.7.1.130), encoded by ECPA9_RS19745.
- H2O + UDP-2,3-bis(3-hydroxytetradecanoyl)glucosamine => 2 H+ + 2,3-Bis(3-hydroxytetradecanoyl)-beta-D-glucosaminyl 1-phosphate + UMP in the cytosol. UDP-sugar hydrolase (EC 3.6.1.45), encoded by ECPA9_RS21745.